Arachidonic acid metabolism in Francisella sp. (strain TX077308)
Subsystem of Path2Models BMID000000141183, a genome-scale metabolic model of Francisella sp. (strain TX077308). It holds 3 reactions and 3 genes.
The model assigns no subsystems; reactions are grouped by the KEGG pathway of their KEGG reaction, so a group may be only a fragment of its pathway. Arrows are two-way because the pipeline did not curate directions.

1. Glutathione: 15-HPETE oxidoreductase (MNXR17089_i), EC 1.11.1.9
   15(S)-HPETE(1-) + 2 glutathione <-> glutathione disulfide(2-) + H2O + 15(S)-HETE(1-)  (intracellular)
   Genes: F7308_1479
   KEGG R07035

2. Glutathione: 5-HPETE oxidoreductase (MNXR60350_i), EC 1.11.1.9
   2 glutathione + 5(S)-HPTE <-> glutathione disulfide(2-) + H2O + 5-hydroxy-6E,8Z,11Z,14Z-icosatetraenoate  (intracellular)
   Genes: F7308_1479
   KEGG R07034

3. (5-Glutamyl)-peptide:amino-acid 5-glutamyltransferase (MNXR59551_i), EC 2.3.2.2
   H(+) + an L-amino acid + leukotriene C4 <-> 5-L-glutamyl amino acid + leukotriene D4  (intracellular)
   Genes: F7308_1193 or MetaCyc_GHZ6_1227_MONOMER
   KEGG R03867